# De Novo Triacylglycerol Biosynthesis TG(a-25:0/i-19:0/i-17:0) (SMP0039483, PW040387)

Organism: Homo sapiens
Category: Metabolic

## Description
A triglyceride (TG, triacylglycerol, TAG, or triacylglyceride) is an ester derived from glycerol and three fatty acids. Triglycerides are the main constituents of body fat in humans and other animals, as well as vegetable fat. They are also present in the blood to enable the bidirectional transference of adipose fat and blood glucose from the liver, and are a major component of human skin oils. (Wikipedia) De novo biosynthesis of triglycerides is also known as the phosphatidic acid pathway, and it is mainly associated with the liver and adipose tissue. All membrane-localized enzymes are coloured dark green in the image. First, dihydroxyacetone phosphate (or glycerone phosphate) from glycolysis is used by the cytosolic enzyme glycerol-3-phosphate dehydrogenase [NAD(+)] to synthesize sn-glycerol 3-phosphate. Second, the mitochondrial outer membrane enzyme glycerol-3-phosphate acyltransferase esterifies an acyl-group to the sn-1 position of sn-glycerol 3-phosphate to form 1-acyl-sn-glycerol 3-phosphate (lysophosphatidic acid or LPA). The next three steps are localized to the endoplasmic reticulum membrane. The enzyme 1-acyl-sn-glycerol-3-phosphate acyltransferase converts LPA into phosphatidic acid (1,2-diacyl-sn-glycerol 3-phosphate) by esterifying an acyl-group to the sn-2 position of the glycerol backbone. Next, magnesium-dependent phosphatidate phosphatase catalyzes the conversion of phosphatidic acid into diacylglycerol. Last, the enzyme diacylglycerol O-acyltransferase synthesizes triacylglycerol from diacylglycerol and a fatty acyl-CoA.

## Proteins
Glycerol-3-phosphate acyltransferase 1, mitochondrial (GPAM, Q9HCL2); Glycerol-3-phosphate dehydrogenase [NAD(+)], cytoplasmic (GPD1, P21695); 1-acyl-sn-glycerol-3-phosphate acyltransferase alpha (AGPAT1, Q99943); Diacylglycerol O-acyltransferase 1 (DGAT1, O75907); Phosphatidate phosphatase LPIN1 (LPIN1, Q14693)

## Metabolites
Anteisopentacosanoyl-CoA; Coenzyme A; DG(a-25:0/i-19:0/0:0); Dihydroxyacetone phosphate; Glycerol 3-phosphate; Hydrogen Ion; Isoheptadecanoyl-CoA; Isononadecanoyl-CoA; LPA(a-25:0/0:0); NAD; NADH; PA(a-25:0/i-19:0); Phosphate; TG(a-25:0/i-19:0/i-17:0); Water

## Reactions and transport
1. NADH + Dihydroxyacetone phosphate + Hydrogen Ion => NAD + Glycerol 3-phosphate; catalyst: Glycerol-3-phosphate dehydrogenase [NAD(+)], cytoplasmic (GPD1)
2. Anteisopentacosanoyl-CoA + Glycerol 3-phosphate => Coenzyme A + LPA(a-25:0/0:0); catalyst: Glycerol-3-phosphate acyltransferase 1, mitochondrial (GPAM)
3. LPA(a-25:0/0:0) + Isononadecanoyl-CoA => Coenzyme A + PA(a-25:0/i-19:0); catalyst: 1-acyl-sn-glycerol-3-phosphate acyltransferase alpha (AGPAT1)
4. Water + PA(a-25:0/i-19:0) => DG(a-25:0/i-19:0/0:0) + Phosphate; catalyst: Phosphatidate phosphatase LPIN1 (LPIN1)
5. Isoheptadecanoyl-CoA + DG(a-25:0/i-19:0/0:0) => Coenzyme A + TG(a-25:0/i-19:0/i-17:0); catalyst: Diacylglycerol O-acyltransferase 1 (DGAT1)

## Linked pathways
Glycolysis via Dihydroxyacetone phosphate

## References
PMID 18238778, PMID 21873652, PMID 16214399, PMID 8944226, PMID 24549054, PMID 7772607, PMID 14702039, PMID 17974005